D-Glutamine and D-glutamate metabolism in Shewanella pealeana (strain ATCC 700345 / ANG-SQ1)
Subsystem of Path2Models BMID000000141049, a genome-scale metabolic model of Shewanella pealeana (strain ATCC 700345 / ANG-SQ1). It holds 7 reactions and 26 genes.
The model assigns no subsystems; reactions are grouped by the KEGG pathway of their KEGG reaction, so a group may be only a fragment of its pathway. Arrows are two-way because the pipeline did not curate directions.

1. L-Glutamine amidohydrolase (MNXR32746_i), EC 1.4.1.13, 1.4.7.1, 3.5.1.2, 3.5.1.38, 4.3.3.6, 6.3.5.4, 6.3.5.5
   H2O + L-glutamine zwitterion ⇌ NH4(+) + L-glutamate  (intracellular)
   Genes: Spea_1111 or Spea_0945 or Spea_3916 or MetaCyc_GHG5_645_MONOMER or MetaCyc_GHG5_1053_MONOMER or MetaCyc_GHG5_1883_MONOMER or MetaCyc_GHG5_2722_MONOMER or MetaCyc_GHG5_2943_MONOMER or MetaCyc_GHG5_3219_MONOMER or MetaCyc_GHG5_3220_MONOMER or MetaCyc_GHG5_3391_MONOMER or MetaCyc_GHG5_1054_MONOMER or MetaCyc_GHG5_1158_MONOMER

2. L-glutamate:NAD+ oxidoreductase (deaminating) (MNXR32818_i), EC 1.4.1.2, 1.4.1.3, 1.4.1.4
   H2O + NAD(+) + L-glutamate ⇌ H(+) + NADH(2-) + NH4(+) + 2-oxoglutarate  (intracellular)
   Genes: Spea_1942 or Spea_0527 or Spea_1012 or Spea_1013 or Spea_2070 or MetaCyc_GHG5_2031_MONOMER

3. L-Glutamate:NADP+ oxidoreductase (deaminating) (MNXR33333_i), EC 1.4.1.13, 1.4.1.2, 1.4.1.3, 1.4.1.4
   H2O + NADP(+) + L-glutamate ⇌ H(+) + NH4(+) + 2-oxoglutarate + NADPH  (intracellular)
   Genes: Spea_0527 or Spea_1012 or Spea_1013 or Spea_1942 or Spea_2070 or MetaCyc_GHG5_1053_MONOMER or MetaCyc_GHG5_561_MONOMER

4. D-Glutamine amidohydrolase (MNXR6613_i), EC 3.5.1.2, 3.5.1.35, 3.5.1.38
   NH4(+) + D-glutamate ⇌ D-glutamine + H2O  (intracellular)
   Genes: Spea_1111

5. glutamate racemase (MNXR31606_i), EC 5.1.1.3
   L-glutamate ⇌ D-glutamate  (intracellular)
   Genes: Spea_0165 or MetaCyc_GHG5_171_MONOMER

6. UDP-N-acetylmuramoyl-L-alanine:D-glutamate ligase(ADP-forming) (MNXR5205_i), EC 6.3.2.9
   H(+) + ADP + phosphate + UDP-N-acetylmuramoyl-L-alanyl-D-glutamate(4-) ⇌ UDP-N-acetylmuramoyl-L-alaninate(3-) + ATP + D-glutamate  (intracellular)
   Genes: Spea_3813 or MetaCyc_GHG5_3987_MONOMER

7. UDP-N-acetylmuramate:L-alanine ligase (ADP-forming) (MNXR55986_i), EC 6.3.2.8
   H(+) + UDP-N-acetylmuramoyl-L-alaninate(3-) + ADP + phosphate ⇌ ATP + L-alanine zwitterion + UDP-N-acetyl-alpha-D-muramate  (intracellular)
   Genes: Spea_3810 or MetaCyc_GHG5_3984_MONOMER

Genes: Spea_1942, Spea_0527, Spea_1012, Spea_1013, Spea_2070, MetaCyc_GHG5_2031_MONOMER, MetaCyc_GHG5_1053_MONOMER, MetaCyc_GHG5_561_MONOMER, Spea_1111, Spea_0945, Spea_3916, MetaCyc_GHG5_645_MONOMER, MetaCyc_GHG5_1883_MONOMER, MetaCyc_GHG5_2722_MONOMER, MetaCyc_GHG5_2943_MONOMER, MetaCyc_GHG5_3219_MONOMER, MetaCyc_GHG5_3220_MONOMER, MetaCyc_GHG5_3391_MONOMER, MetaCyc_GHG5_1054_MONOMER, MetaCyc_GHG5_1158_MONOMER, Spea_3810, MetaCyc_GHG5_3984_MONOMER, Spea_3813, MetaCyc_GHG5_3987_MONOMER, Spea_0165, MetaCyc_GHG5_171_MONOMER